Path2Models BMID000000140386: Peptidoglycan biosynthesis
Organism: Deinococcus deserti (strain VCD115 / DSM 17065 / LMG 22923)
14 reactions and 22 genes.
The model assigns no subsystems; reactions are grouped by the KEGG pathway of their KEGG reaction, so a group may be only a fragment of its pathway. Arrows are two-way because the pipeline did not curate directions.

1. UDP-N-acetylmuramoyl-L-alanyl-D-glutamyl-meso-2,6-diaminoheptanedioate:D-alanyl-D-alanine ligase(ADP-forming), EC 6.3.2.10, 6.3.2.15
   H(+) + UDP-N-acetylmuramoyl-L-alanyl-D-glutamyl-6-carboxy-L-lysyl-D-alanyl-D-alanine + ADP + phosphate <=> UDP-N-acetylmuramoyl-L-alanyl-D-gamma-glutamyl-meso-2,6-diaminoheptanedioate(4-) + ATP + D-alanyl-D-alanine  (intracellular)
   Genes: Deide_17590 or MetaCyc_GHOM_1989_MONOMER
   KEGG R04617

2. D-alanine:D-alanine ligase (ADP-forming), EC 6.3.2.4
   H(+) + D-alanyl-D-alanine + ADP + phosphate <=> 2 D-alanine zwitterion + ATP  (intracellular)
   Genes: Deide_19100 or MetaCyc_GHOM_402_MONOMER or MetaCyc_GHOM_2160_MONOMER
   KEGG R01150

3. UDP-N-acetylmuramoyl-L-alanyl-D-glutamyl-L-lysine:alanyl-D-alanine ligase (ADP-forming), EC 6.3.2.10
   H(+) + ADP + UDP-N-acetyl-alpha-D-muramoyl-L-alanyl-gamma-D-glutamyl-L-lysyl-D-alanyl-D-alanine + phosphate <=> ATP + D-alanyl-D-alanine + UDP-N-acetylmuramoyl-L-alanyl-D-gamma-glutamyl-L-lysine(3-)  (intracellular)
   Genes: Deide_17590
   KEGG R04573

4. UDP-N-acetylmuramoyl-L-alanyl-D-glutamate:(L)-meso-2,6-diaminoheptanedioate gamma-ligase (ADP-forming), EC 6.3.2.13
   H(+) + UDP-N-acetylmuramoyl-L-alanyl-D-gamma-glutamyl-meso-2,6-diaminoheptanedioate(4-) + ADP + phosphate <=> ATP + meso-2,6-diaminopimelic acid dizwitterion + UDP-N-acetylmuramoyl-L-alanyl-D-glutamate(4-)  (intracellular)
   Genes: Deide_21580 or MetaCyc_GHOM_2923_MONOMER or MetaCyc_GHOM_2449_MONOMER
   KEGG R02788

5. UDP-N-acetylmuramoyl-L-alanine:D-glutamate ligase(ADP-forming), EC 6.3.2.9
   H(+) + ADP + phosphate + UDP-N-acetylmuramoyl-L-alanyl-D-glutamate(4-) <=> UDP-N-acetylmuramoyl-L-alaninate(3-) + ATP + D-glutamate  (intracellular)
   Genes: Deide_05510 or MetaCyc_GHOM_622_MONOMER
   KEGG R02783

6. UDP-N-acetylmuramate:L-alanine ligase (ADP-forming), EC 6.3.2.8
   H(+) + UDP-N-acetylmuramoyl-L-alaninate(3-) + ADP + phosphate <=> ATP + L-alanine zwitterion + UDP-N-acetyl-alpha-D-muramate  (intracellular)
   Genes: Deide_14560 or MetaCyc_GHOM_1662_MONOMER
   KEGG R03193

7. UDP-N-acetylmuramate:NADP+ oxidoreductase, EC 1.1.1.158
   H(+) + NADH(2-) + UDP-N-acetyl-3-O-(1-carboxylatovinyl)-alpha-D-glucosamine <=> UDP-N-acetyl-alpha-D-muramate + NAD(+)  (intracellular)
   Genes: Deide_14570
   KEGG R03191

8. UDP-N-acetylmuramate:NADP+ oxidoreductase, EC 1.1.1.158
   H(+) + UDP-N-acetyl-3-O-(1-carboxylatovinyl)-alpha-D-glucosamine + NADPH <=> NADP(+) + UDP-N-acetyl-alpha-D-muramate  (intracellular)
   Genes: Deide_14570 or MetaCyc_GHOM_1663_MONOMER
   KEGG R03192

9. undecaprenyl-diphosphate phosphohydrolase, EC 3.6.1.27
   H2O + Undecaprenyl diphosphate <=> H(+) + ditrans,octacis-undecaprenyl phosphate + phosphate  (intracellular)
   Genes: Deide_13160
   KEGG R05627

10. UDPMurAc(oyl-L-Ala-D-gamma-Glu-L-Lys-D-Ala-D-Ala):undecaprenyl-phosphate phospho-N-acetylmuramoyl-pentapeptide-transferase, EC 2.7.8.13
   undecaprenyldiphosphonato-N-acetylmuramoyl-L-alanyl-D-gamma-glutamyl-L-lysyl-D-alanyl-D-alanine + UMP(2-) <=> UDP-N-acetyl-alpha-D-muramoyl-L-alanyl-gamma-D-glutamyl-L-lysyl-D-alanyl-D-alanine + ditrans,octacis-undecaprenyl phosphate  (intracellular)
   Genes: Deide_14680
   KEGG R05629

11. UDP-N-acetylmuramoyl-L-alanyl-gamma-D-glutamyl-meso-2,6-diaminopimeloyl-D-alanyl-D-alanine:undecaprenyl-phosphate phospho-N-acetylmuramoyl-pentapeptide-transferase, EC 2.7.8.13
   UDP-N-acetylmuramoyl-L-alanyl-D-glutamyl-6-carboxy-L-lysyl-D-alanyl-D-alanine + ditrans,octacis-undecaprenyl phosphate <=> N-acetylmuramoyl-L-alanyl-D-glutamyl-meso-2,6-diaminopimelyl-D-alanyl-D-alanine-diphosphoundecaprenol + UMP(2-)  (intracellular)
   Genes: Deide_14680 or MetaCyc_GHOM_1347_MONOMER or MetaCyc_GHOM_1675_MONOMER
   KEGG R05630

12. UDP-N-acetyl-D-glucosamine:undecaprenyl-diphospho-N-acetylmuramoyl-L-alanyl-gamma-D-glutamyl-meso-2,6-diaminopimeloyl-D-alanyl-D-alanine 4-beta-N-acetylglucosaminlytransferase, EC 2.4.1.227
   H(+) + N-acetylmuramoyl-L-alanyl-D-glutamyl-meso-2,6-diaminopimelyl-D-alanyl-D-alanine-diphosphoundecaprenyl-N-acetylglucosamine + UDP <=> N-acetylmuramoyl-L-alanyl-D-glutamyl-meso-2,6-diaminopimelyl-D-alanyl-D-alanine-diphosphoundecaprenol + UDP-N-acetyl-alpha-D-glucosamine(2-)  (intracellular)
   Genes: Deide_14550 or MetaCyc_GHOM_1193_MONOMER
   KEGG R05032, R06174

13. Phosphoenolpyruvate:UDP-N-acetyl-D-glucosamine 1-carboxyvinyl-transferase, EC 2.5.1.7
   UDP-N-acetyl-alpha-D-glucosamine(2-) + phosphoenolpyruvate <=> UDP-N-acetyl-3-O-(1-carboxylatovinyl)-alpha-D-glucosamine + phosphate  (intracellular)
   Genes: Deide_18010 or MetaCyc_GHOM_2046_MONOMER
   KEGG R00660

14. UDP-N-acetyl-D-glucosamine:N-acetyl-alpha-D-muramyl(oyl-L-Ala-gamma-D-Glu-L-Lys-D-Ala-D-Ala)-diphosphoundecaprenol 4-beta-N-acetylglucosaminlytransferase, EC 2.4.1.227
   H(+) + undecaprenyldiphosphonato-N-acetyl-(N-acetylglucosaminyl)muramoyl-L-alanyl-gamma-D-glutamyl-L-lysyl-D-alanyl-D-alanine + UDP <=> undecaprenyldiphosphonato-N-acetylmuramoyl-L-alanyl-D-gamma-glutamyl-L-lysyl-D-alanyl-D-alanine + UDP-N-acetyl-alpha-D-glucosamine(2-)  (intracellular)
   Genes: Deide_14550
   KEGG R05662, R06173